One subsystem of L_lactis_3A (DriesClose/Validation-PaRMMoSaHN), a genome-scale metabolic model of an organism or community that the file does not name: 15 reactions and 14 genes.

1. ATP:acetate phosphotransferase, EC 2.7.2.1
   ATP + Acetate ⇌ ADP + Acetylphosphate  (cytosol)
   Genes: EABAIN_11190 or EABAIN_11195
   KEGG R00315; MetaNetX MNXR95269

2. acetyl-CoA:phosphate acetyltransferase, EC 2.3.1.8
   Phosphate + Acetyl-CoA ⇌ CoA + Acetylphosphate  (cytosol)
   Genes: EABAIN_08950
   KEGG R00230; MetaNetX MNXR103319

3. (S)-Lactate:NAD+ oxidoreductase, EC 1.1.1.27
   NAD + L-Lactate ⇌ H+ + Pyruvate + NADH  (cytosol)
   Genes: EABAIN_02085 or EABAIN_02425 or EABAIN_06020 or EABAIN_07165
   KEGG R00703; MetaNetX MNXR101040

4. Acetyl-CoA:formate C-acetyltransferase, EC 2.3.1.54
   Pyruvate + CoA → Acetyl-CoA + Formate  (cytosol)
   Genes: EABAIN_03315
   KEGG R00212; MetaNetX MNXR102514

5. Pyruvate:carbon-dioxide ligase (ADP-forming), EC 6.4.1.1
   Pyruvate + ATP + H2CO3 → Phosphate + H+ + ADP + Oxaloacetate  (cytosol)
   Genes: EABAIN_03340
   KEGG R00344; MetaNetX MNXR102391

6. (S)-malate hydro-lyase (fumarate-forming), EC 4.2.1.2
   L-Malate ⇌ H2O + Fumarate  (cytosol)
   KEGG R01082; MetaNetX MNXR99705

7. fumarate reductase, EC 1.3.5.1
   Fumarate + Menaquinol 8 → Succinate + Menaquinone 8  (cytosol)
   Genes: (EABAIN_02060 or EABAIN_06650 or EABAIN_06655) and EABAIN_06000

8. fumarate reductase complex (i.e. FRD, involved in anaerobic respiration, repressed in aerobic respiration), EC 1.3.5.1
   Succinate + Ubiquinone-8 → Fumarate + Ubiquinol-8  (cytosol)

9. fumarate reductase, EC 1.3.5.1
   Fumarate + 2-Demethylmenaquinol 8 → Succinate + 2-Demethylmenaquinone 8  (cytosol)
   Genes: (EABAIN_02060 or EABAIN_06650 or EABAIN_06655) and EABAIN_06000

10. Succinic dehydrogenase, EC 1.3.5.1
   Succinate + Ubiquinone-6 → Fumarate + Ubiquinol-6  (cytosol)

11. succinate dehydrogenase (menaquinol 7:0 proton), EC 1.3.5.1
   Fumarate [cytosol] + mql7 [extracellular space] ⇌ Succinate [cytosol] + Menaquinone 7 [extracellular space]
   Genes: (EABAIN_02060 or EABAIN_06650 or EABAIN_06655) and EABAIN_06000

12. succinate dehydrogenase (methylmenaquinol 7: 0proton), EC 1.3.5.1
   Fumarate [cytosol] + methymenaquinol 7 [extracellular space] → Succinate [cytosol] + methylmenaquinone 7 [extracellular space]
   Genes: (EABAIN_02060 or EABAIN_06650 or EABAIN_06655) and EABAIN_06000

13. 3-Mercaptolactate:NAD+ oxidoreductase, EC 1.1.1.27
   NAD + 3-Mercaptolactate ⇌ H+ + NADH + Mercaptopyruvate  (cytosol)
   Genes: EABAIN_02085 or EABAIN_02425 or EABAIN_06020 or EABAIN_07165
   KEGG R03104; MetaNetX MNXR107949

14. propanoyl-CoA:formate C-propanoyltransferase, EC 2.3.1.54
   CoA + 2-Oxobutyrate → Formate + Propionyl-CoA  (cytosol)
   Genes: EABAIN_03315
   KEGG R06987; MetaNetX MNXR102135

15. methylmalonyl-CoA carboxy-lyase, EC 4.1.1.9
   H+ + L-methylmalonyl-CoA → CO2 + Propionyl-CoA  (cytosol)
   Genes: EABAIN_04200

Subsystem: (S)-lactate fermentation to propanoate, acetate and hydrogen